One subsystem of FNEB6-bin-4_model_KBase_model (celawson87/reverseEcology), a genome-scale metabolic model of an organism or community that the file does not name: 17 reactions and 19 genes.
The model file names no subsystems; reactions are grouped by the subsystem or pathway that their identifiers have in BiGG, VMH, KEGG or MetaCyc, so a group may be only a fragment of its pathway.

1. L arogenate NADP oxidoreductase, EC 1.3.1.78, 1.3.1.79
   NADP + Pretyrosine -> NADPH + CO2 + L-Tyrosine  (cytosol_0)
   Genes: FNEB6-bin-4.genome.CDS.5031

2. ATP:shikimate 3-phosphotransferase, EC 2.7.1.71
   ATP + Shikimate <-> ADP + H+ + 3-phosphoshikimate  (cytosol_0)
   Genes: FNEB6-bin-4.genome.CDS.3929

3. Phosphoenolpyruvate 3 phosphoshikimate 5 O 1 carboxyvinyl transferase, EC 2.5.1.19
   Phosphoenolpyruvate + 3-phosphoshikimate <-> Phosphate + 5-O--1-Carboxyvinyl-3-phosphoshikimate  (cytosol_0)
   Genes: FNEB6-bin-4.genome.CDS.4242

4. 5 O 1 Carboxyvinyl 3 phosphoshikimate phosphate lyase chorismate forming, EC 4.2.3.5
   5-O--1-Carboxyvinyl-3-phosphoshikimate -> Phosphate + Chorismate  (cytosol_0)
   Genes: FNEB6-bin-4.genome.CDS.3930

5. Chorismate pyruvate-lyase (amino-accepting), EC 4.1.3.27
   L-Glutamine + Chorismate -> Pyruvate + L-Glutamate + H+ + Anthranilate  (cytosol_0)
   Genes: ((FNEB6-bin-4.genome.CDS.2885) and (FNEB6-bin-4.genome.CDS.3898)) or ((FNEB6-bin-4.genome.CDS.3709))

6. N 5 Phospho D ribosylanthranilate pyrophosphate phosphoribosyl transferase, EC 2.4.2.18
   Anthranilate + PRPP -> PPi + H+ + N-5-phosphoribosyl-anthranilate  (cytosol_0)
   Genes: FNEB6-bin-4.genome.CDS.3883

7. chorismate pyruvate lyase amino accepting anthranilate forming, EC 4.1.3.27
   NH3 + Chorismate -> H2O + Pyruvate + H+ + Anthranilate  (cytosol_0)
   Genes: ((FNEB6-bin-4.genome.CDS.2885) and (FNEB6-bin-4.genome.CDS.3898)) or ((FNEB6-bin-4.genome.CDS.3709))

8. Shikimate NADP 3 oxidoreductase, EC 1.1.1.25, 1.1.1.282
   NADP + Shikimate <-> NADPH + H+ + 3-Dehydroshikimate  (cytosol_0)
   Genes: FNEB6-bin-4.genome.CDS.3931 or FNEB6-bin-4.genome.CDS.2865

9. L arogenate 2 oxoglutarate aminotransferase, EC 2.6.1.57, 2.6.1.78
   Oxaloacetate + Pretyrosine <-> L-Aspartate + Prephenate  (cytosol_0)
   Genes: FNEB6-bin-4.genome.CDS.2927

10. prephenate hydro lyase decarboxylating phenylpyruvate forming, EC 4.2.1.51, 4.2.1.91
   H+ + Prephenate -> H2O + CO2 + Phenylpyruvate  (cytosol_0)
   Genes: FNEB6-bin-4.genome.CDS.2753

11. Phosphoenolpyruvate D erythrose 4 phosphate C 1 carboxyvinyltransferase phosphate hydrolysing 2 carboxy 2 oxoethyl forming, EC 2.5.1.54, 4.1.2.15
   H2O + Phosphoenolpyruvate + D-Erythrose4-phosphate -> Phosphate + DAHP  (cytosol_0)
   Genes: FNEB6-bin-4.genome.CDS.5127

12. 2 Dehydro 3 deoxy D arabino heptonate 7 phosphate phosphate lyase cyclyzing, EC 4.2.3.4
   DAHP -> Phosphate + 5-Dehydroquinate  (cytosol_0)
   Genes: FNEB6-bin-4.genome.CDS.3928

13. 3-Dehydroquinate hydro-lyase, EC 4.2.1.10
   5-Dehydroquinate -> H2O + 3-Dehydroshikimate  (cytosol_0)
   Genes: FNEB6-bin-4.genome.CDS.3927

14. 1 2 Carboxyphenylamino 1 deoxy D ribulose 5 phosphate carboxy lyasecyclizing, EC 4.1.1.48
   H+ + 1-(2-carboxyphenylamino)-1-deoxyribulose 5-phosphate -> H2O + CO2 + Indoleglycerol phosphate  (cytosol_0)
   Genes: FNEB6-bin-4.genome.CDS.3895

15. 1S 2R 1 C indol 3 ylglycerol 3 phosphate D glyceraldehyde 3 phosphate lyase, EC 4.1.2.8, 4.2.1.20
   Indoleglycerol phosphate <-> Glyceraldehyde3-phosphate + indol  (cytosol_0)
   Genes: ((FNEB6-bin-4.genome.CDS.3893) and (FNEB6-bin-4.genome.CDS.3894)) or ((FNEB6-bin-4.genome.CDS.4391))

16. L serine hydro lyase adding indole L tryptophan forming, EC 4.2.1.122, 4.2.1.20
   L-Serine + indol -> H2O + L-Tryptophan  (cytosol_0)
   Genes: ((FNEB6-bin-4.genome.CDS.3894) and (FNEB6-bin-4.genome.CDS.3893)) or ((FNEB6-bin-4.genome.CDS.4391))

17. L-arogenate:NAD+ oxidoreductase, EC 1.3.1.43, 1.3.1.79
   NAD + Pretyrosine -> NADH + CO2 + L-Tyrosine  (cytosol_0)
   Genes: FNEB6-bin-4.genome.CDS.5031

Genes: FNEB6-bin-4.genome.CDS.3893, FNEB6-bin-4.genome.CDS.3894, FNEB6-bin-4.genome.CDS.4391, FNEB6-bin-4.genome.CDS.5031, FNEB6-bin-4.genome.CDS.3929, FNEB6-bin-4.genome.CDS.3928, FNEB6-bin-4.genome.CDS.2885, FNEB6-bin-4.genome.CDS.3898, FNEB6-bin-4.genome.CDS.3709, FNEB6-bin-4.genome.CDS.3931, FNEB6-bin-4.genome.CDS.2865, FNEB6-bin-4.genome.CDS.2753, FNEB6-bin-4.genome.CDS.3930, FNEB6-bin-4.genome.CDS.2927, FNEB6-bin-4.genome.CDS.3883, FNEB6-bin-4.genome.CDS.4242, FNEB6-bin-4.genome.CDS.3927, FNEB6-bin-4.genome.CDS.5127, FNEB6-bin-4.genome.CDS.3895

Subsystem: Phenylalanine, tyrosine and tryptophan biosynthesis